Path2Models BMID000000142480: Histidine metabolism
Organism: Ruminococcus bromii L2-63
10 reactions and 11 genes.
The model assigns no subsystems; reactions are grouped by the KEGG pathway of their KEGG reaction, so a group may be only a fragment of its pathway. Arrows are two-way because the pipeline did not curate directions.

- ATP + 5-phosphoribosyl diphosphate ⇌ diphosphate(3-) + 1-(5-phospho-D-ribosyl)-ATP in the intracellular. 1-(5-phospho-D-ribosyl)-ATP:diphosphate phospho-alpha-D-ribosyl-transferase (EC 2.4.2.17), encoded by RBR_16370 or RBR_16380.
- H(+) + diphosphate(3-) + 1-(5-phosphoribosyl)-5'-AMP ⇌ 1-(5-phospho-D-ribosyl)-ATP + H2O in the intracellular. Phosphoribosyl-ATP pyrophosphohydrolase (EC 3.6.1.31), encoded by RBR_16310.
- 3-(imidazol-4-yl)-2-oxopropyl phosphate(2-) + L-glutamate ⇌ L-histidinol phosphate(1-) + 2-oxoglutarate in the intracellular. 5-Amino-2-oxopentanoate:2-oxoglutarate aminotransferase (EC 2.6.1.9), encoded by RBR_16350.
- L-histidinol(1+) + phosphate ⇌ L-histidinol phosphate(1-) + H2O in the intracellular. L-Histidinol-phosphate phosphohydrolase (EC 3.1.3.15), encoded by RBR_17780.
- 3-(imidazol-4-yl)-2-oxopropyl phosphate(2-) + H2O ⇌ D-erythro-1-(imidazol-4-yl)glycerol 3-phosphate(2-) in the intracellular. D-erythro-1-(Imidazol-4-yl)glycerol 3-phosphate hydro-lyase (EC 4.2.1.19), encoded by RBR_16340.
- H(+) + D-erythro-1-(imidazol-4-yl)glycerol 3-phosphate(2-) + 5-amino-1-(5-phospho-D-ribosyl)imidazole-4-carboxamide(2-) + L-glutamate ⇌ 5-[(5-phospho-1-deoxy-D-ribulos-1-ylimino)methylamino]-1-(5-phospho-D-ribosyl)imidazole-4-carboxamide + L-glutamine zwitterion in the intracellular. R04558 (EC 2.4.2.-, 4.1.3.-), encoded by RBR_14500 or RBR_14510.
- 1-(5-phospho-D-ribosyl)-5-[(5-phospho-D-ribosylamino)methylideneamino]imidazole-4-carboxamide(4-) ⇌ 5-[(5-phospho-1-deoxy-D-ribulos-1-ylimino)methylamino]-1-(5-phospho-D-ribosyl)imidazole-4-carboxamide in the intracellular. N-(5'-Phospho-D-ribosylformimino)-5-amino-1- (5''-phospho-D-ribosyl)-4-imidazolecarboxamide ketol-isomerase (EC 5.3.1.16), encoded by RBR_16330.
- 1-(5-phospho-D-ribosyl)-5-[(5-phospho-D-ribosylamino)methylideneamino]imidazole-4-carboxamide(4-) ⇌ 1-(5-phosphoribosyl)-5'-AMP + H2O in the intracellular. 1-(5-phospho-D-ribosyl)-AMP 1,6-hydrolase (EC 3.5.4.19), encoded by RBR_16320.
- H2O + L-histidinal + NAD(+) ⇌ 2 H(+) + NADH(2-) + L-histidine zwitterion in the intracellular. L-histidinal:NAD+ oxidoreductase (EC 1.1.1.23), encoded by RBR_16360.
- H(+) + NADH(2-) + L-histidinal ⇌ L-histidinol(1+) + NAD(+) in the intracellular. L-Histidinol:NAD+ oxidoreductase (EC 1.1.1.23), encoded by RBR_16360.